pyruvate fermentation to (R)-acetoin II in an organism or community that the file does not name
Subsystem of GCA_010669225.1 (dienerlab/2026_strain_course), a genome-scale metabolic model of an organism or community that the file does not name. It holds 7 reactions and 1 gene.

reaction | equation | compartment | EC | gene rule | PMID
rxn00003_c0: pyruvate:pyruvate acetaldehydetransferase (decarboxylating) | H+ + 2 Pyruvate -> CO2 + ALCTT | cytosol | 2.2.1.6 | CP048627_1_1788 | -
rxn02185_c0: 2-Acetolactate pyruvate-lyase (carboxylating) | ALCTT + TPP <-> Pyruvate + 2-Hydroxyethyl-ThPP | cytosol | 2.2.1.6 | CP048627_1_1788 | -
rxn00011_c0: pyruvate:thiamin diphosphate acetaldehydetransferase (decarboxylating) | H+ + Pyruvate + TPP -> CO2 + 2-Hydroxyethyl-ThPP | cytosol | 2.2.1.6 | CP048627_1_1788 | -
rxn03194_c0: (S)-2-Aceto-2-hydroxybutanoate pyruvate-lyase (carboxylating) | 2-Hydroxyethyl-ThPP + 2-Oxobutyrate <-> TPP + 2-Aceto-2-hydroxybutanoate | cytosol | 2.2.1.6 | CP048627_1_1788 | -
rxn15491_c0: (S)-2-Acetolactate pyruvate-lyase (carboxylating) | TPP + (2S)-2-hydroxy-2-methyl-3-oxobutanoate <-> Pyruvate + 2-Hydroxyethyl-ThPP | cytosol | 2.2.1.6 | CP048627_1_1788 | -
rxn08043_c0: pyruvate:2-oxobutanoate acetaldehydetransferase (decarboxylating) | H+ + Pyruvate + 2-Oxobutyrate -> CO2 + 2-Aceto-2-hydroxybutanoate | cytosol | 2.2.1.6 | CP048627_1_1788 | -
rxn15021_c0: pyruvate:pyruvate acetaldehydetransferase (decarboxylating) | H+ + 2 Pyruvate -> CO2 + (2S)-2-hydroxy-2-methyl-3-oxobutanoate | cytosol | 2.2.1.6 | CP048627_1_1788 | -